Organism: Homo sapiens
Category: Metabolic

## Summary
A triglyceride (TG, triacylglycerol, TAG, or triacylglyceride) is an ester derived from glycerol and three fatty acids. Triglycerides are the main constituents of body fat in humans and other animals, as well as vegetable fat. They are also present in the blood to enable the bidirectional transference of adipose fat and blood glucose from the liver, and are a major component of human skin oils. (Wikipedia) De novo biosynthesis of triglycerides is also known as the phosphatidic acid pathway, and it is mainly associated with the liver and adipose tissue. All membrane-localized enzymes are coloured dark green in the image. First, dihydroxyacetone phosphate (or glycerone phosphate) from glycolysis is used by the cytosolic enzyme glycerol-3-phosphate dehydrogenase [NAD(+)] to synthesize sn-glycerol 3-phosphate. Second, the mitochondrial outer membrane enzyme glycerol-3-phosphate acyltransferase esterifies an acyl-group to the sn-1 position of sn-glycerol 3-phosphate to form 1-acyl-sn-glycerol 3-phosphate (lysophosphatidic acid or LPA). The next three steps are localized to the endoplasmic reticulum membrane. The enzyme 1-acyl-sn-glycerol-3-phosphate acyltransferase converts LPA into phosphatidic acid (1,2-diacyl-sn-glycerol 3-phosphate) by esterifying an acyl-group to the sn-2 position of the glycerol backbone. Next, magnesium-dependent phosphatidate phosphatase catalyzes the conversion of phosphatidic acid into diacylglycerol. Last, the enzyme diacylglycerol O-acyltransferase synthesizes triacylglycerol from diacylglycerol and a fatty acyl-CoA.

## Reactions
1. NADH + Dihydroxyacetone phosphate + Hydrogen Ion => NAD + Glycerol 3-phosphate; enzyme: Glycerol-3-phosphate dehydrogenase [NAD(+)], cytoplasmic (GPD1)
2. Palmitoleyl-CoA + Glycerol 3-phosphate => Coenzyme A + LPA(16:1(9Z)/0:0); enzyme: Glycerol-3-phosphate acyltransferase 1, mitochondrial (GPAM)
3. LPA(16:1(9Z)/0:0) + Palmityl-CoA => Coenzyme A + PA(16:1(9Z)/16:0); enzyme: 1-acyl-sn-glycerol-3-phosphate acyltransferase alpha (AGPAT1)
4. Water + PA(16:1(9Z)/16:0) => DG(16:1(9Z)/16:0/0:0) + Phosphate; enzyme: Phosphatidate phosphatase LPIN1 (LPIN1)
5. DG(16:1(9Z)/16:0/0:0) + Nervonoyl-CoA => Coenzyme A + TG(16:1(9Z)/16:0/24:1(15Z)); enzyme: Diacylglycerol O-acyltransferase 1 (DGAT1)

## Linked pathways
Glycolysis via Dihydroxyacetone phosphate

## Proteins
Glycerol-3-phosphate acyltransferase 1, mitochondrial (GPAM, Q9HCL2); Glycerol-3-phosphate dehydrogenase [NAD(+)], cytoplasmic (GPD1, P21695); 1-acyl-sn-glycerol-3-phosphate acyltransferase alpha (AGPAT1, Q99943); Diacylglycerol O-acyltransferase 1 (DGAT1, O75907); Phosphatidate phosphatase LPIN1 (LPIN1, Q14693)

## Metabolites
Coenzyme A; DG(16:1(9Z)/16:0/0:0); Dihydroxyacetone phosphate; Glycerol 3-phosphate; Hydrogen Ion; LPA(16:1(9Z)/0:0); NAD; NADH; Nervonoyl-CoA; PA(16:1(9Z)/16:0); Palmitoleyl-CoA; Palmityl-CoA; Phosphate; TG(16:1(9Z)/16:0/24:1(15Z)); Water

## References
PMID 18238778, PMID 21873652, PMID 16214399, PMID 8944226, PMID 24549054, PMID 7772607, PMID 14702039, PMID 17974005

Pathway: De Novo Triacylglycerol Biosynthesis TG(16:1(9Z)/16:0/24:1(15Z)) (SMP0021219, PW022094)